SRR9220472.asm1 (Gibbons-Lab/2021_microbiome_course_data): Exchange and demand reactions
Organism: an organism or community that the file does not name
246 reactions.

Boundary reactions, cytosol, leaves the system: 2-Octaprenyl-6-hydroxyphenol; P-Cresol; Lipoate (protein bound).
Boundary reactions, extracellular space, both ways: (R)-Propane-1,2-diol; (S)-Propane-1,2-diol; 1,4-alpha-D-glucan; 2,5-diketo-D-gluconate; 2-Dehydro-3-deoxy-D-gluconate; N 2 methyl 3 5 dinitrophenyl 4 methyl 3 5 dinitroaniline; 2 methylpropanoic acid; 2-Phosphoglycolate; 3,4-Dihydroxybenzoate; N N bis 3 5 dinitrotolyl amine; 3 AMP; 3 CMP; Guanosine 3 phosphate; 3 methylbutanoic acid; 3-Oxoadipate; 3 UMP; 4-Aminobutanoate; 4-Amino-5-hydroxymethyl-2-methylpyrimidine; 4-Hydroxy-benzyl alcohol; 4-Hydroxybenzoate; Trans 4 Hydroxy L proline; 4 Oxopentanoate; 5-Dehydro-D-gluconate; 5'-deoxyribose; L-alanine-L-glutamate; Alpha L Arabinan; L-Cysteate; 3 Hydroxy 4Z decenic acid; 3 hydroxydecanoic acid; 3 hydroxyoctanoic acid; 3 Hydroxytetradecanoic acid; D-Arabitol; L Arabinitol; Acetoacetate; Acetaldehyde; N-Acetyl-D-glucosamine; N-Acetyl-D-mannosamine; N-Acetylneuraminate; R Acetoin; Acetamide; Adenine; Adenosine; 2-Oxoglutarate; Beta-Alanine; Ala L asp L; Ala L glu L; D-Alanine; L-Alanine; D-Alanyl-D-alanine; N-Acetyl-D-glucosamine(anhydrous)N-Acetylmuramic acid; L-Arabinose; Alpha-L-Arabinan (3 subunits); Arbutin; L-Arginine; L-Ascorbate; L-Asparagine; L-Aspartate; Biotin; Benzoate; Benzyl alcohol; Calcium; Cellobiose; Cys Gly; Choline; N,N'-diacetylchitobiose; Citrate; Chloride; CO2; Carbon monoxide; Coenzyme A; Co2+; Creatine cytosol; L-Carnitine; Creatinine; Copper; L-Cysteine; Decanoate (n-C10:0); Dextrin; 4,5-dihydroxy-2,3-pentanedione; Deoxyribose; 1-deoxy-D-xylulose; Enterochelin; Ethanolamine; Fe2+; Iron (Fe3+); Fe(III)dicitrate; Ferrypyoverdine P putida KT2440 specific; Fe-enterobactin; Folate; D-Fructose; L-fuculose; D-Glucose 1-phosphate; Sn-Glycero-3-phosphocholine; Sn-Glycero-3-phosphoethanolamine; Glycerophosphoglycerol; Sn-Glycero-3-phospho-1-inositol; Glycerophosphoserine; Beta D-Galactose; D-Galactose; Galactitol; D-Glucosamine; Glycolaldehyde; D-Glucose; Alpha D-glucose; D Gluconate; D-Gluconate; D-Glucarate; L-Glutamine; L-Glutamate; Beta-1,3/1,4-glucan (Barley, n=4, Glc beta1->3,4 Glc); Beta-1,3/1,4-glucan (Barley, n=6, Glc beta1->3,4 Glc); Glutarate; Gly asn L; Gly asp L; Glycine; Gly glu L; Gly pro L C7H12N2O3; D-Glyceraldehyde; Glycine betaine; Glycerol 2-phosphate; Glycerol 3-phosphate; Glycerol; Glycolate; Reduced glutathione; Guanine; H2O; Hydrogen sulfide; H+; Bicarbonate; L-Histidine; Hydroquinone; Hexanoate (n-C6:0); Hypoxanthine; Isobutanol; L-Idonate; L-Isoleucine; Myo-Inositol; Iron bound extracellular staphyloferrin A; Iron bound extracellular staphyloferrin B; Potassium; Lactose; L-Leucine; Lipoate; Laminaribiose; L-Lysine; D-Malate; Maltose; Maltoheptaose; Maltohexaose; Maltotriose.
Boundary reactions, extracellular space, both ways: Maltotetraose; D-Mannose; Mannobiose (beta-1,4); Mannotriose (beta-1,4); Melibiose; Methanol; Met L ala L C8H16N2O3S; D-Methionine; L-Methionine; L methionine R oxide; L Methionine S oxide; L-methionine-R-sulfoxide; L-Methionine Sulfoxide; Magnesium; S-Methyl-L-methionine; Manganese; D-Mannitol 1-phosphate; D-Mannitol; Molybdate; Methanesulfonate; Nicotinamide; Ammonium; NMN; Nitrite; Nitrate; O2; Octadecenoate (n-C18:1); Octanoate (n-C8:0); Ornithine; Phenylacetaldehyde; Phenylethyl alcohol; Phenethylamine; L-Phenylalanine; Protoheme; Phosphate; (R)-Pantothenate; Propionate (n-C3:0); Propanoyl phosphate; Diphosphate; L-Proline; Proline-histidine-glutamine tripeptide; O-Phospho-L-serine; Putrescine; Pyoverdine P putida specific; Pyruvate; Alpha-D-Ribose 5-phosphate; Raffinose; Ribitol; D-Ribose; Riboflavin C17H20N4O6; L-Rhamnose; Sulfur; Salmochelin-S4; Salmochelin-S4-Fe-III; D-Sorbitol; Selenate; D-Serine; L-Serine; Serine-glutamine-glycine tripeptide; Shikimate; Selenite; Sulfate; Spermidine; Starch; Staphyloferrin A; Staphyloferrin B; Succinate; Sucrose; L-tartrate; Taurine; Thiamin; L-Threonine; L-Threonine O-3-phosphate; 2 4 6 Trinitrotoluene; Trehalose; L-Tryptophan; Thiosulfate; Trithionate; L-Tyrosine; Undecaprenyl diphosphate; Undecaprenyl phosphate; UMP; Uracil; Urate; Urea; Uridine; L-Valine; Xanthine; Xylotriose; D-Xylose; Xylan (4 backbone units, 1 glcur side chain); Xylobiose; Zinc.